Purine metabolism in Escherichia coli O157:H7 (strain EC4115 / EHEC)
Subsystem of Path2Models BMID000000141742, a genome-scale metabolic model of Escherichia coli O157:H7 (strain EC4115 / EHEC). It holds 112 reactions and 165 genes.
The model assigns no subsystems; reactions are grouped by the KEGG pathway of their KEGG reaction, so a group may be only a fragment of its pathway. Arrows are two-way because the pipeline did not curate directions.

- pyruvate + ATP <=> H(+) + ADP + phosphoenolpyruvate in the intracellular. ATP:pyruvate 2-O-phosphotransferase (EC 2.7.1.40), encoded by ECH74115_2390 or ECH74115_2590 or ECH74115_3743 or ECH74115_2419 or MetaCyc_GHOB_2385_MONOMER or MetaCyc_GHOB_2584_MONOMER. KEGG R00200.
- H(+) + pyruvate + GTP <=> H(+) + GDP(2-) + phosphoenolpyruvate in the intracellular. GTP:pyruvate 2-O-phosphotransferase (EC 2.7.1.40), encoded by ECH74115_2390 or ECH74115_2590 or ECH74115_3743. KEGG R00430.
- thioredoxin + GDP(2-) <=> thioredoxin disulfide + H2O + dGDP in the intracellular. 2'-Deoxyguanosine 5'-diphosphate:oxidized-thioredoxin 2'-oxidoreductase (EC 1.17.4.1), encoded by ECH74115_3368 or ECH74115_3369 or ECH74115_3919 or ECH74115_3920. KEGG R02019.
- dGDP + ADP <=> ATP + dGMP(2-) in the intracellular. ATP:dGMP phosphotransferase (EC 2.7.4.12, 2.7.4.8), encoded by ECH74115_5020. KEGG R02090.
- H2O + dGMP(2-) <=> 2'-deoxyguanosine + phosphate in the intracellular. 2'-Deoxyguanosine 5'-monophosphate phosphohydrolase (EC 3.1.3.2, 3.1.3.31, 3.1.3.5, 3.1.3.6, 3.6.1.11), encoded by ECH74115_0572 or ECH74115_3430 or ECH74115_3995 or ECH74115_5886. KEGG R01968.
- guanine + 2-deoxy-alpha-D-ribose 1-phosphate(2-) <=> 2'-deoxyguanosine + phosphate in the intracellular. Deoxyguanosine:orthophosphate ribosyltransferase (EC 2.4.2.1, 2.4.2.4), encoded by ECH74115_5899. KEGG R01969.
- H2O + dGTP(3-) <=> H(+) + triphosphate(4-) + 2'-deoxyguanosine in the intracellular. dGTP triphosphohydrolase (EC 3.1.5.1), encoded by ECH74115_0170 or MetaCyc_GHOB_167_MONOMER. KEGG R01856.
- H(+) + dGMP(2-) + ADP <=> ATP + 2'-deoxyguanosine in the intracellular. ATP:deoxyguanosine 5'-phosphotransferase (EC 2.7.1.113, 2.7.1.74), encoded by ECH74115_0572 or ECH74115_3430 or ECH74115_3995 or ECH74115_5886. KEGG R01967.
- H2O + dGTP(3-) <=> H(+) + diphosphate(3-) + dGMP(2-) in the intracellular. 2'-Deoxyguanosine 5'-triphosphate diphosphohydrolase (EC 3.5.4.25, 3.6.1.-, 3.6.1.19, 3.6.1.23, 3.6.1.55, 3.6.1.56), encoded by ECH74115_4257. KEGG R01855.
- H2O + L-glutamine zwitterion + 5-phosphoribosyl diphosphate <=> diphosphate(3-) + 5-phosphonato-D-ribosylaminium(1-) + L-glutamate in the intracellular. 5-phosphoribosylamine:diphosphate phospho-alpha-D-ribosyltransferase (glutamate-amidating) (EC 2.4.2.14), encoded by ECH74115_3452 or MetaCyc_GHOB_3444_MONOMER. KEGG R01072.
- H2O + 5'-xanthylate(2-) + ATP + L-glutamine zwitterion <=> 2 H(+) + diphosphate(3-) + GMP(3-) + AMP + L-glutamate in the intracellular. Xanthosine-5'-phosphate:L-glutamine amido-ligase (AMP-forming) (EC 6.3.4.1, 6.3.5.2), encoded by ECH74115_3731 or MetaCyc_GHOB_263_MONOMER or MetaCyc_GHOB_3723_MONOMER. KEGG R01231.
- H2O + ATP + L-glutamine zwitterion + N(2)-formyl-N(1)-(5-phospho-D-ribosyl)glycinamide(2-) <=> H(+) + 2-(Formamido)-N1-(5-prime-phosphoribosyl)acetamidine + ADP + L-glutamate + phosphate in the intracellular. 5'-Phosphoribosylformylglycinamide:L-glutamine amido-ligase (ADP-forming) (EC 6.3.5.3), encoded by ECH74115_3792 or MetaCyc_GHOB_3783_MONOMER. KEGG R04463.
- H(+) + ATP + 2-(Formamido)-N1-(5-prime-phosphoribosyl)acetamidine <=> H(+) + 5-amino-1-(5-phosphonato-D-ribosyl)imidazol-3-ium + ADP + phosphate in the intracellular. 2-(Formamido)-N1-(5-phosphoribosyl)acetamidine cyclo-ligase (ADP-forming) (EC 6.3.3.1), encoded by ECH74115_3722 or MetaCyc_GHOB_3714_MONOMER. KEGG R04208.
- 2 H(+) + 5-carboxylatoamino-1-(5-O-phosphonato-D-ribosyl)imidazole(3-) + ADP + phosphate <=> ATP + 5-amino-1-(5-phosphonato-D-ribosyl)imidazol-3-ium + bicarbonate in the intracellular. 5-amino-1-(5-phospho-D-ribosyl)imidazole:carbon-dioxide ligase (ADP-forming) (EC 6.3.4.18), encoded by ECH74115_0623 or MetaCyc_GHOB_619_MONOMER. KEGG R07404.
- 2 H(+) + 5-amino-1-(5-phosphonato-D-ribosyl)imidazole-4-carboxylate <=> CO(2) + 5-amino-1-(5-phosphonato-D-ribosyl)imidazol-3-ium in the intracellular. 1-(5-phospho-D-ribosyl)-5-amino-4-imidazolecarboxylate carboxy-lyase (EC 4.1.1.21), encoded by MetaCyc_GHOB_619_MONOMER or MetaCyc_GHOB_620_MONOMER. KEGG R04209.
- 2 H(+) + H2O + allantoate <=> CO(2) + NH4(+) + (S)-2-ureidoglycine in the intracellular. allantoate amidinohydrolase (decarboxylating) (EC 3.5.3.9), encoded by ECH74115_0617 or MetaCyc_GHOB_613_MONOMER. KEGG R02423.
- H2O + (S)-2-ureidoglycine <=> NH4(+) + (-)-ureidoglycolate in the intracellular. Ureidoglycine aminohydrolase (EC 3.5.3.-, 3.5.3.9), encoded by ECH74115_0616 or MetaCyc_GHOB_612_MONOMER. KEGG R05554.
- H(+) + H2O + 2'-deoxyadenosine <=> NH4(+) + 2'-deoxyinosine in the intracellular. Deoxyadenosine aminohydrolase (EC 3.5.4.17, 3.5.4.4), encoded by ECH74115_2335 or MetaCyc_GHOB_2330_MONOMER. KEGG R02556.
- hypoxanthine + 2-deoxy-alpha-D-ribose 1-phosphate(2-) <=> phosphate + 2'-deoxyinosine in the intracellular. Deoxyinosine:orthophosphate ribosyltransferase (EC 2.4.2.1, 2.4.2.4), encoded by ECH74115_5899. KEGG R02748.
- H(+) + H2O + adenosine <=> NH4(+) + inosine in the intracellular. Adenosine aminohydrolase (EC 3.5.4.4), encoded by ECH74115_2335 or MetaCyc_GHOB_2330_MONOMER. KEGG R01560.
- H(+) + IMP(2-) + ADP <=> ATP + inosine in the intracellular. ATP:inosine 5'-phosphotransferase (EC 2.7.1.73), encoded by ECH74115_0569 or MetaCyc_GHOB_564_MONOMER. KEGG R01131.
- inosine + phosphate <=> IMP(2-) + H2O in the intracellular. Inosine 5'-monophosphate phosphohydrolase (EC 3.1.3.1, 3.1.3.31, 3.1.3.5), encoded by ECH74115_0572 or ECH74115_3430 or ECH74115_3995 or ECH74115_5886. KEGG R01126.
- H(+) + IMP(2-) + L-aspartate(1-) + GTP <=> 2 H(+) + GDP(2-) + N(6)-(1,2-dicarboxylatoethyl)-AMP(4-) + phosphate in the intracellular. IMP:L-aspartate ligase (GDP-forming) (EC 6.3.4.4), encoded by ECH74115_5693 or MetaCyc_GHOB_5667_MONOMER. KEGG R01135.
- AMP + fumarate(2-) <=> N(6)-(1,2-dicarboxylatoethyl)-AMP(4-) in the intracellular. N6-(1,2-dicarboxyethyl)AMP AMP-lyase (fumarate-forming) (EC 4.3.2.2), encoded by ECH74115_1592 or MetaCyc_GHOB_1588_MONOMER. KEGG R01083.
- H(+) + GMP(3-) + ATP <=> GDP(2-) + ADP in the intracellular. ATP:GMP phosphotransferase (EC 2.7.4.8), encoded by ECH74115_5020 or MetaCyc_GHOB_5001_MONOMER. KEGG R00332.
- H(+) + guanosine 3',5'-bis(diphosphate) + H2O <=> diphosphate(3-) + GDP(2-) in the intracellular. guanosine-3',5'-bis(diphosphate) 3'-diphosphohydrolase (EC 3.1.7.2), encoded by ECH74115_5022 or MetaCyc_GHOB_5003_MONOMER. KEGG R00336.
- A 3'-phosphopolynucleotide + phosphate <=> GDP(2-) + A 3'-phosphopolynucleotide in the intracellular. polyribonucleotide:phosphate guanylyltransferase (EC 2.7.7.8), encoded by ECH74115_4483. KEGG R00439.
- A 3'-phosphopolynucleotide + phosphate <=> A 3'-phosphopolynucleotide + ADP in the intracellular. polyribonucleotide:phosphate adenylyltransferase (EC 2.7.7.8), encoded by ECH74115_4483. KEGG R00437.
- ATP + A 3'-phosphopolynucleotide <=> diphosphate(3-) + A 3'-phosphopolynucleotide in the intracellular. ATP:polynucleotide adenylyltransferase (EC 2.7.7.19, 2.7.7.48, 2.7.7.6), encoded by ECH74115_4617 or ECH74115_5021 or ECH74115_5453 or ECH74115_5454. KEGG R00435.
- A 3'-phosphopolynucleotide + GTP <=> diphosphate(3-) + A 3'-phosphopolynucleotide in the intracellular. GTP:RNA guanylyltransferase (DNA-directed) (EC 2.7.7.48, 2.7.7.6), encoded by ECH74115_4617 or ECH74115_5021 or ECH74115_5453 or ECH74115_5454. KEGG R00441.
- ATP <=> diphosphate(3-) + 3',5'-cyclic AMP(1-) in the intracellular. ATP diphosphate-lyase (cyclizing; 3',5'-cyclic-AMP-forming) (EC 4.6.1.1), encoded by ECH74115_5244 or MetaCyc_GHOB_4351_MONOMER or MetaCyc_GHOB_5224_MONOMER. KEGG R00089.
- H2O + 3',5'-cyclic AMP(1-) <=> H(+) + AMP in the intracellular. adenosine 3',5'-phosphate 5'-nucleotidohydrolase (EC 3.1.4.17, 3.1.4.53), encoded by MetaCyc_GHOB_4333_MONOMER. KEGG R00191.
- diphosphate(3-) + DNA <=> dATP + DNA in the intracellular. Deoxyadenosine 5'-triphosphate:DNA deoxynucleotidyltransferase (DNA-directed) (EC 2.7.7.7), encoded by ECH74115_0194 or ECH74115_0227 or ECH74115_0561 or ECH74115_0729 or ECH74115_1478 or ECH74115_2577 or ECH74115_5129 or ECH74115_5306 or ECH74115_5780 or ECH74115_5884. KEGG R00375.
- thioredoxin + ATP <=> thioredoxin disulfide + H2O + dATP in the intracellular. 2'-Deoxyadenosine 5'-triphosphate:oxydized-thioredoxin 2'-oxidoreductase (EC 1.17.4.2), encoded by ECH74115_5758. KEGG R02014.
- ATP + dADP <=> dATP + ADP in the intracellular. ATP:dADP phosphotransferase (EC 2.7.4.6), encoded by ECH74115_3743 or ECH74115_2390 or ECH74115_2590 or MetaCyc_GHOB_3735_MONOMER. KEGG R01137.
- pyruvate + dATP <=> H(+) + dADP + phosphoenolpyruvate in the intracellular. dATP:pyruvate 2-O-phosphotransferase (EC 2.7.1.40), encoded by ECH74115_2390 or ECH74115_2590 or ECH74115_3743. KEGG R01138.
- thioredoxin + ADP <=> thioredoxin disulfide + H2O + dADP in the intracellular. 2'-Deoxyadenosine 5'-diphosphate:oxidized-thioredoxin 2'-oxidoreductase (EC 1.17.4.1), encoded by ECH74115_3368 or ECH74115_3369 or ECH74115_3919 or ECH74115_3920 or MetaCyc_GHOB_3360_MONOMER or MetaCyc_GHOB_3361_MONOMER or MetaCyc_GHOB_3906_MONOMER or MetaCyc_GHOB_3907_MONOMER or MetaCyc_GHOB_4032_MONOMER. KEGG R02017.
- dADP + ADP <=> ATP + dAMP in the intracellular. ATP:dAMP phosphotransferase (EC 2.7.4.11, 2.7.4.3), encoded by ECH74115_0566. KEGG R01547.
- H2O + dAMP <=> 2'-deoxyadenosine + phosphate in the intracellular. 2'-Deoxyadenosine 5'-monophosphate phosphohydrolase (EC 3.1.3.5), encoded by ECH74115_0572 or ECH74115_3430 or ECH74115_3995 or ECH74115_5886. KEGG R02088.
- adenine + 2-deoxy-alpha-D-ribose 1-phosphate(2-) <=> 2'-deoxyadenosine + phosphate in the intracellular. Deoxyadenosine:orthophosphate ribosyltransferase (EC 2.4.2.1, 2.4.2.4), encoded by ECH74115_5899. KEGG R02557.
- H(+) + dAMP + ADP <=> ATP + 2'-deoxyadenosine in the intracellular. ATP:deoxyadenosine 5'-phosphotransferase (EC 2.7.1.74, 2.7.1.76), encoded by ECH74115_0572 or ECH74115_3430 or ECH74115_3995 or ECH74115_5886. KEGG R02089.
- thioredoxin + GTP <=> thioredoxin disulfide + H2O + dGTP(3-) in the intracellular. 2'-Deoxyguanosine 5'-triphosphate:oxydized-thioredoxin 2'-oxidoreductase (EC 1.17.4.2), encoded by ECH74115_5758. KEGG R02020.
- H(+) + ATP + dGDP <=> dGTP(3-) + ADP in the intracellular. ATP:dGDP phosphotransferase (EC 2.7.4.6), encoded by ECH74115_3743 or ECH74115_2390 or ECH74115_2590 or MetaCyc_GHOB_3735_MONOMER. KEGG R01857.
- diphosphate(3-) + DNA <=> dGTP(3-) + DNA in the intracellular. Deoxyguanosine 5'-triphosphate:DNA deoxynucleotidyltransferase (DNA-directed) (EC 2.7.7.7), encoded by ECH74115_0194 or ECH74115_0227 or ECH74115_0561 or ECH74115_0729 or ECH74115_1478 or ECH74115_2577 or ECH74115_5129 or ECH74115_5306 or ECH74115_5780 or ECH74115_5884. KEGG R00376.
- pyruvate + dGTP(3-) <=> H(+) + dGDP + phosphoenolpyruvate in the intracellular. dGTP:pyruvate 2-O-phosphotransferase (EC 2.7.1.40), encoded by ECH74115_2390 or ECH74115_2590 or ECH74115_3743. KEGG R01858.
- adenine + 5-phosphoribosyl diphosphate <=> diphosphate(3-) + AMP in the intracellular. AMP:diphosphate phospho-D-ribosyltransferase (EC 2.4.2.7, 2.4.2.8), encoded by ECH74115_0559 or MetaCyc_GHOB_555_MONOMER. KEGG R00190.
- 2 H(+) + diphosphate(3-) + GMP(3-) + AMP <=> NH4(+) + 5'-xanthylate(2-) + ATP in the intracellular. Xanthosine-5'-phosphate:ammonia ligase (AMP-forming) (EC 6.3.4.1, 6.3.5.2), encoded by ECH74115_3731 or MetaCyc_GHOB_3723_MONOMER. KEGG R01230.
- H(+) + adenine + H2O <=> NH4(+) + hypoxanthine in the intracellular. Adenine aminohydrolase (EC 3.5.4.2), encoded by ECH74115_5095 or MetaCyc_GHOB_5076_MONOMER. KEGG R01244.
- hypoxanthine + 5-phosphoribosyl diphosphate <=> diphosphate(3-) + IMP(2-) in the intracellular. IMP:diphosphate phospho-D-ribosyltransferase (EC 2.4.2.8), encoded by ECH74115_0133 or MetaCyc_GHOB_130_MONOMER. KEGG R01132.
- 2 H(+) + GMP(3-) + NADPH <=> IMP(2-) + NH4(+) + NADP(+) in the intracellular. inosine-5'-phosphate:NADP+ oxidoreductase (aminating) (EC 1.6.6.8, 1.7.1.7), encoded by ECH74115_0111 or MetaCyc_GHOB_108_MONOMER. KEGG R01134.
- H(+) + NADH(2-) + 5'-xanthylate(2-) <=> IMP(2-) + H2O + NAD(+) in the intracellular. IMP:NAD+ oxidoreductase (EC 1.1.1.205), encoded by ECH74115_3732 or MetaCyc_GHOB_3724_MONOMER. KEGG R01130.
- H2O + ITP(3-) <=> H(+) + diphosphate(3-) + IMP(2-) in the intracellular. Inosine 5'-triphosphate pyrophosphohydrolase (EC 3.6.1.-, 3.6.1.19, 3.6.1.8), encoded by ECH74115_4041 or ECH74115_4257. KEGG R00720.
- IMP(2-) + H2O <=> 5-formamido-1-(5-phospho-D-ribosyl)imidazole-4-carboxamide(2-) in the intracellular. IMP 1,2-hydrolase (decyclizing) (EC 2.1.2.3, 3.5.4.10), encoded by ECH74115_5476 or MetaCyc_GHOB_5452_MONOMER. KEGG R01127.
- 10-formyltetrahydrofolate(2-) + 5-amino-1-(5-phospho-D-ribosyl)imidazole-4-carboxamide(2-) <=> 5-formamido-1-(5-phospho-D-ribosyl)imidazole-4-carboxamide(2-) + (6S)-5,6,7,8-tetrahydrofolate in the intracellular. 10-Formyltetrahydrofolate:5'-phosphoribosyl-5-amino-4-imidazolecarboxamide formyltransferase (EC 2.1.2.3), encoded by ECH74115_5476 or ECH74115_2584 or ECH74115_3723 or MetaCyc_GHOB_5452_MONOMER. KEGG R04560.
- ATP + 5-amino-1-(5-phospho-D-ribosyl)imidazole-4-carboxamide(2-) + formate <=> 5-formamido-1-(5-phospho-D-ribosyl)imidazole-4-carboxamide(2-) + ADP + phosphate in the intracellular. 5-formaminoimidazole-4-carboxamide-1-beta-D-ribofuranosyl 5'-monophosphate synthetase (EC 6.3.4.-), encoded by ECH74115_5476. KEGG R06975.
- H(+) + N(2)-formyl-N(1)-(5-phospho-D-ribosyl)glycinamide(2-) + (6S)-5,6,7,8-tetrahydrofolate <=> 10-formyltetrahydrofolate(2-) + N(1)-(5-phospho-D-ribosyl)glycinamide(1-) in the intracellular. 10-Formyltetrahydrofolate:5'-phosphoribosylglycinamide formyltransferase (EC 2.1.2.2), encoded by ECH74115_2584 or ECH74115_3723 or ECH74115_5476 or MetaCyc_GHOB_3715_MONOMER. KEGG R04325.
- H(+) + N(1)-(5-phospho-D-ribosyl)glycinamide(1-) + ADP + phosphate <=> glycine + ATP + 5-phosphonato-D-ribosylaminium(1-) in the intracellular. 5-Phospho-D-ribosylamine:glycine ligase (ADP-forming) (EC 6.3.4.13), encoded by ECH74115_5474 or MetaCyc_GHOB_5451_MONOMER. KEGG R04144.
- hypoxanthine + D-ribose 5-phosphate <=> IMP(2-) + H2O in the intracellular. 5'-Inosinate phosphoribohydrolase (EC 3.2.2.12), encoded by ECH74115_0133. KEGG R01128.
- 9H-xanthine + 5-phosphoribosyl diphosphate <=> diphosphate(3-) + 5'-xanthylate(2-) in the intracellular. XMP:pyrophosphate phosphoribosyltransferase (EC 2.4.2.22, 2.4.2.8), encoded by ECH74115_0133 or ECH74115_0283 or MetaCyc_GHOB_279_MONOMER. KEGG R02142.
- guanine + 5-phosphoribosyl diphosphate <=> diphosphate(3-) + GMP(3-) in the intracellular. GMP:diphosphate 5-phospho-alpha-D-ribosyltransferase (EC 2.4.2.22, 2.4.2.7, 2.4.2.8), encoded by ECH74115_0133 or ECH74115_0283 or ECH74115_0559 or MetaCyc_GHOB_130_MONOMER. KEGG R01229.
- guanosine + phosphate <=> GMP(3-) + H2O in the intracellular. Guanosine 5'-monophosphate phosphohydrolase (EC 3.1.3.1, 3.1.3.2, 3.1.3.25, 3.1.3.31, 3.1.3.5, 3.1.3.6, 3.6.1.11), encoded by ECH74115_0572 or ECH74115_3430 or ECH74115_3995 or ECH74115_5886. KEGG R01227.
- H(+) + GMP(3-) + ADP <=> ATP + guanosine in the intracellular. ATP:guanosine 5'-phosphotransferase (EC 2.7.1.73), encoded by ECH74115_0569 or MetaCyc_GHOB_564_MONOMER. KEGG R01228.
- guanine + alpha-D-ribose 1-phosphate(2-) <=> guanosine + phosphate in the intracellular. guanosine:phosphate alpha-D-ribosyltransferase (EC 2.4.2.1, 2.4.2.15), encoded by ECH74115_5899 or MetaCyc_GHOB_5873_MONOMER. KEGG R02147.
- H2O + guanosine <=> guanine + beta-D-ribose in the intracellular. Guanosine ribohydrolase (EC 3.2.2.1, 3.2.2.2, 3.2.2.8), encoded by ECH74115_3298. KEGG R01677.
- H2O + inosine <=> hypoxanthine + beta-D-ribose in the intracellular. Inosine ribohydrolase (EC 3.2.2.1, 3.2.2.2, 3.2.2.8), encoded by ECH74115_3298. KEGG R01770.
- H2O + adenosine <=> adenine + beta-D-ribose in the intracellular. Adenosine ribohydrolase (EC 3.2.2.1, 3.2.2.7, 3.2.2.8), encoded by ECH74115_3298 or ECH74115_5899. KEGG R01245.
- adenine + D-ribose 5-phosphate <=> AMP + H2O in the intracellular. AMP phosphoribohydrolase (EC 3.2.2.4), encoded by ECH74115_2824 or MetaCyc_GHOB_2818_MONOMER. KEGG R00182.
- adenosine + phosphate <=> adenine + alpha-D-ribose 1-phosphate(2-) in the intracellular. Adenosine:phosphate alpha-D-ribosyltransferase (EC 2.4.2.1, 2.4.2.28), encoded by ECH74115_5899 or ECH74115_3298. KEGG R01561.
- alpha-D-ribose 1-phosphate(2-) <=> D-ribose 5-phosphate in the intracellular. D-Ribose 1,5-phosphomutase (EC 5.4.2.2, 5.4.2.7), encoded by ECH74115_5898 or ECH74115_0783 or MetaCyc_GHOB_5872_MONOMER. KEGG R01057.
- H(+) + AMP + 5-phosphoribosyl diphosphate <=> ATP + D-ribose 5-phosphate in the intracellular. ATP:D-ribose-5-phosphate diphosphotransferase (EC 2.7.6.1), encoded by ECH74115_1688 or MetaCyc_GHOB_1684_MONOMER. KEGG R01049.
- H2O + ADP-D-ribose <=> 2 H(+) + AMP + D-ribose 5-phosphate in the intracellular. ADP-ribose ribophosphohydrolase (EC 3.6.1.-, 3.6.1.13, 3.6.1.21, 3.6.1.53), encoded by ECH74115_4348 or ECH74115_4702 or MetaCyc_GHOB_4335_MONOMER or MetaCyc_GHOB_4683_MONOMER. KEGG R01054.
- 9H-xanthine + alpha-D-ribose 1-phosphate(2-) <=> xanthosine + phosphate in the intracellular. Xanthosine:orthophosphate ribosyltransferase (EC 2.4.2.-, 2.4.2.1), encoded by ECH74115_5899 or MetaCyc_GHOB_5873_MONOMER. KEGG R02297.
- H2O + 5'-xanthylate(2-) <=> xanthosine + phosphate in the intracellular. Xanthosine 5'-phosphate phosphohydrolase (EC 3.1.3.5), encoded by ECH74115_0572 or ECH74115_3430 or ECH74115_3995 or ECH74115_5886. KEGG R02719.
- hypoxanthine + alpha-D-ribose 1-phosphate(2-) <=> inosine + phosphate in the intracellular. inosine:phosphate alpha-D-ribosyltransferase (EC 2.4.2.1, 2.4.2.15, 2.4.2.44), encoded by ECH74115_5899. KEGG R01863.
- H2O + hypoxanthine + NAD(+) <=> H(+) + NADH(2-) + 9H-xanthine in the intracellular. hypoxanthine:NAD+ oxidoreductase (EC 1.1.1.204, 1.17.1.4), encoded by ECH74115_0330 or ECH74115_0331 or ECH74115_0332 or ECH74115_4156 or ECH74115_4157 or ECH74115_4158 or MetaCyc_GHOB_4145_MONOMER or MetaCyc_GHOB_4143_MONOMER or MetaCyc_GHOB_4144_MONOMER. KEGG R01768.
- H(+) + NADH(2-) + oxalurate <=> (-)-ureidoglycolate + NAD(+) in the intracellular. (S)-Ureidoglycolate:NAD+ oxidoreductase (EC 1.1.1.154), encoded by ECH74115_0618. KEGG R02935.
- H(+) + NADH(2-) + 7,9-dihydro-1H-purine-2,6,8(3H)-trione <=> 9H-xanthine + H2O + NAD(+) in the intracellular. xanthine:NAD+ oxidoreductase (EC 1.1.1.204, 1.17.1.4), encoded by ECH74115_0330 or ECH74115_0331 or ECH74115_0332 or ECH74115_4156 or ECH74115_4157 or ECH74115_4158. KEGG R02103.
- H(+) + H2O + guanine <=> NH4(+) + 9H-xanthine in the intracellular. Guanine aminohydrolase (EC 3.5.4.3), encoded by ECH74115_4173 or MetaCyc_GHOB_4160_MONOMER. KEGG R01676.
- 2 H(+) + urea + H2O <=> CO(2) + 2 NH4(+) in the intracellular. Urea amidohydrolase (EC 3.5.1.5), encoded by ECH74115_1321 or ECH74115_1322 or ECH74115_1323 or MetaCyc_GHOB_1317_MONOMER or MetaCyc_GHOB_1318_MONOMER or MetaCyc_GHOB_1319_MONOMER. KEGG R00131.
- 2 H(+) + H2O + (-)-ureidoglycolate <=> CO(2) + 2 NH4(+) + glyoxylate in the intracellular. (S)-ureidoglycolate amidohydrolase (decarboxylating) (EC 3.5.3.19), encoded by ECH74115_0606 or MetaCyc_GHOB_602_MONOMER. KEGG R00469.
- 2 H(+) + carbamoyl phosphate(2-) + ADP <=> CO(2) + NH4(+) + ATP in the intracellular. ATP:carbamate phosphotransferase (EC 2.7.2.2), encoded by ECH74115_0388 or ECH74115_0622 or ECH74115_4164 or MetaCyc_GHOB_384_MONOMER or MetaCyc_GHOB_4151_MONOMER or MetaCyc_GHOB_618_MONOMER. KEGG R00150.
- H2O + hypoxanthine + dioxygen <=> 9H-xanthine + hydrogen peroxide in the intracellular. Hypoxanthine:oxygen oxidoreductase (EC 1.17.1.4, 1.17.3.2, 1.2.3.11), encoded by ECH74115_0330 or ECH74115_0331 or ECH74115_0332 or ECH74115_4156 or ECH74115_4157 or ECH74115_4158. KEGG R01769.
- hydrogen peroxide + 7,9-dihydro-1H-purine-2,6,8(3H)-trione <=> 9H-xanthine + H2O + dioxygen in the intracellular. Xanthine:oxygen oxidoreductase (EC 1.17.3.2), encoded by ECH74115_0330 or ECH74115_0331 or ECH74115_0332 or ECH74115_4156 or ECH74115_4157 or ECH74115_4158. KEGG R02107.
- H(+) + oxalurate + NADPH <=> (-)-ureidoglycolate + NADP(+) in the intracellular. (S)-Ureidoglycolate:NADP+ oxidoreductase (EC 1.1.1.154), encoded by ECH74115_0618 or MetaCyc_GHOB_614_MONOMER. KEGG R02936.
- H2O + GTP <=> H(+) + diphosphate(3-) + GMP(3-) in the intracellular. GTP diphosphohydrolase (diphosphate-forming) (EC 3.5.4.25, 3.6.1.19, 3.6.1.55, 3.6.1.8, 3.6.1.9), encoded by ECH74115_4041 or ECH74115_4257. KEGG R00426.
- H(+) + ATP + sulfate <=> diphosphate(3-) + adenosine 5'-phosphosulfate in the intracellular. ATP:sulfate adenylyltransferase (EC 2.7.7.4), encoded by ECH74115_4003 or ECH74115_4004 or MetaCyc_GHOB_3990_MONOMER or MetaCyc_GHOB_3991_MONOMER. KEGG R00529.
- H(+) + 3'-phosphoadenosine-5'-phosphosulfate + ADP <=> adenosine 5'-phosphosulfate + ATP in the intracellular. ATP:adenylylsulfate 3'-phosphotransferase (EC 2.7.1.25), encoded by ECH74115_4002 or ECH74115_5731 or MetaCyc_GHOB_3989_MONOMER. KEGG R00509.
- H(+) + diphosphate(3-) + 5'-xanthylate(2-) <=> XTP(3-) + H2O in the intracellular. XTP pyrophosphohydrolase (EC 3.6.1.-, 3.6.1.19), encoded by ECH74115_4257. KEGG R02720.
- H2O + ATP <=> H(+) + diphosphate(3-) + AMP in the intracellular. ATP diphosphohydrolase (diphosphate-forming) (EC 3.6.1.8, 6.5.1.1, 6.5.1.3), encoded by ECH74115_4041. KEGG R00087.
- dITP + H2O <=> H(+) + diphosphate(3-) + dIMP in the intracellular. 2'-Deoxyinosine-5'-triphosphate pyrophosphohydrolase (EC 3.6.1.-, 3.6.1.19), encoded by ECH74115_4257. KEGG R03531.
- diphosphate(3-) + 3',5'-cyclic GMP(1-) <=> GTP in the intracellular. GTP diphosphate-lyase (cyclizing; 3',5'-cyclic-GMP-forming) (EC 4.6.1.1, 4.6.1.2), encoded by ECH74115_5244. KEGG R00434.
- 5-phosphoribosyl diphosphate + 5-amino-4-imidazolecarboxyamide <=> diphosphate(3-) + 5-amino-1-(5-phospho-D-ribosyl)imidazole-4-carboxamide(2-) in the intracellular. 1-(5'-Phosphoribosyl)-5-amino-4-imidazolecarboxamide:pyrophosphate phosphoribosyltransferase (EC 2.4.2.7), encoded by ECH74115_0559. KEGG R04378.
- (2S)-2-[5-amino-1-(5-O-phosphonato-beta-D-ribosyl)imidazole-4-carboxamido]succinate <=> 5-amino-1-(5-phospho-D-ribosyl)imidazole-4-carboxamide(2-) + fumarate(2-) in the intracellular. 1-(5'-Phosphoribosyl)-5-amino-4-(N-succinocarboxamide)-imidazole AMP-lyase (EC 4.3.2.2), encoded by ECH74115_1592 or MetaCyc_GHOB_1588_MONOMER. KEGG R04559.
- H(+) + GTP + ADP <=> ATP + GDP(2-) in the intracellular. ATP:GDP phosphotransferase (EC 2.7.4.6, 2.7.4.8), encoded by ECH74115_3743 or ECH74115_2390 or ECH74115_2590 or MetaCyc_GHOB_3735_MONOMER. KEGG R00330.
- H(+) + H2O + GTP <=> H(+) + GDP(2-) + phosphate in the intracellular. GTP phosphohydrolase (EC 3.6.1.15, 3.6.1.3, 3.6.1.5, 3.6.5.-, 3.6.5.1, 3.6.5.2, 3.6.5.3, 3.6.5.4, 3.6.5.5, 3.6.5.6, 3.6.5.n1), encoded by MetaCyc_GHOB_316_MONOMER or MetaCyc_GHOB_1389_MONOMER or MetaCyc_GHOB_4489_MONOMER or MetaCyc_GHOB_5663_MONOMER or MetaCyc_GHOB_5532_MONOMER. KEGG R00335.
- H(+) + (2S)-2-[5-amino-1-(5-O-phosphonato-beta-D-ribosyl)imidazole-4-carboxamido]succinate + ADP + phosphate <=> ATP + L-aspartate(1-) + 5-amino-1-(5-phosphonato-D-ribosyl)imidazole-4-carboxylate in the intracellular. 1-(5-Phosphoribosyl)-5-amino-4-carboxyimidazole:L-aspartate ligase (ADP-forming) (EC 6.3.2.6), encoded by ECH74115_3698 or MetaCyc_GHOB_3690_MONOMER. KEGG R04591.
- 5-amino-1-(5-phosphonato-D-ribosyl)imidazole-4-carboxylate <=> 5-carboxylatoamino-1-(5-O-phosphonato-D-ribosyl)imidazole(3-) in the intracellular. 5-carboxyamino-1-(5-phospho-D-ribosyl)imidazole carboxymutase (EC 5.4.99.18), encoded by ECH74115_0624 or MetaCyc_GHOB_620_MONOMER. KEGG R07405.
- ATP + ADP <=> ATP + ADP in the intracellular. ATP:ADP phosphatransferase (EC 2.4.2.12, 2.7.4.6, 3.6.4.10), encoded by ECH74115_3743 or ECH74115_2390 or ECH74115_2590. KEGG R00124.
- AMP + ATP <=> 2 ADP in the intracellular. ATP:AMP phosphotransferase (EC 2.7.4.3), encoded by ECH74115_0566 or MetaCyc_GHOB_561_MONOMER. KEGG R00127.
- H(+) + ATP + IDP <=> ITP(3-) + ADP in the intracellular. ATP:IDP phosphotransferase (EC 2.7.4.6), encoded by ECH74115_3743. KEGG R00722.
- H(+) + 5-hydroxy-2-oxo-4-ureido-2,5-dihydro-1H-imidazole-5-carboxylate <=> 5-hydroxyisouric acid + H2O in the intracellular. 5-hydroxyisourate amidohydrolase (EC 3.5.2.17), encoded by ECH74115_2749. KEGG R06601.
- 2 H(+) + guanosine 3',5'-bis(diphosphate) + phosphate <=> H(+) + guanosine 3'-diphosphate 5'-triphosphate + H2O in the intracellular. guanosine 3'-diphosphate 5'-triphosphate 5'-phosphohydrolase (EC 3.6.1.11, 3.6.1.40), encoded by ECH74115_3725 or ECH74115_5212 or MetaCyc_GHOB_5192_MONOMER. KEGG R03409.
- H(+) + AMP + guanosine 3'-diphosphate 5'-triphosphate <=> ATP + GTP in the intracellular. ATP:GTP 3'-diphosphotransferase (EC 2.7.6.5), encoded by ECH74115_4044 or MetaCyc_GHOB_4031_MONOMER. KEGG R00429.
- 2 H(+) + 2 ADP <=> P(1),P(4)-bis(5'-adenosyl) tetraphosphate(4-) + H2O in the intracellular. P1,P4-bis(5'-adenosyl)-tetraphosphate nucleotidebisphosphohydrolase (EC 3.6.1.41), encoded by ECH74115_0054 or MetaCyc_GHOB_54_MONOMER. KEGG R00125.
- H2O + 2',3'-cyclic GMP <=> H(+) + 3'-GMP in the intracellular. 2',3'-Cyclic GMP 3'-nucleotidohydrolase (EC 3.1.4.16), encoded by ECH74115_5730. KEGG R05135.
- H2O + 2',3'-cyclic AMP <=> H(+) + 3'-AMP in the intracellular. 2',3'-Cyclic AMP 3'-nucleotidohydrolase (EC 3.1.4.16), encoded by ECH74115_5730. KEGG R03537.
- H2O + ATP <=> H(+) + ADP + phosphate in the intracellular. ATP phosphohydrolase (EC 3.6.3.6), encoded by ECH74115_4041 or MetaCyc_GHOB_316_MONOMER or MetaCyc_GHOB_3088_MONOMER or MetaCyc_GHOB_4533_MONOMER or MetaCyc_GHOB_5163_MONOMER or MetaCyc_GHOB_5658_MONOMER or MetaCyc_GHOB_1122_MONOMER or MetaCyc_GHOB_4264_MONOMER. KEGG R00086.
- dIDP + ATP <=> dITP + ADP in the intracellular. ATP:dIDP phosphotransferase (EC 2.7.4.6), encoded by ECH74115_3743. KEGG R03530.
- H(+) + AMP + ADP <=> adenosine + ATP in the intracellular. ATP:adenosine 5'-phosphotransferase (EC 2.7.1.20, 2.7.1.74), encoded by ECH74115_0572 or ECH74115_3430 or ECH74115_3995 or ECH74115_5886. KEGG R00185.
- adenosine + phosphate <=> AMP + H2O in the intracellular. Adenosine 5'-monophosphate phosphohydrolase (EC 3.1.3.1, 3.1.3.2, 3.1.3.31, 3.1.3.5, 3.1.3.6, 3.6.1.11, 3.6.1.5, 3.6.1.9), encoded by ECH74115_0572 or ECH74115_3430 or ECH74115_3995 or ECH74115_5886. KEGG R00183.
- H2O + Allantoin <=> H(+) + allantoate in the intracellular. Allantoin amidohydrolase (EC 3.5.2.5), encoded by MetaCyc_GHOB_4150_MONOMER. KEGG R02424, R02425.
- oxalurate + phosphate <=> carbamoyl phosphate(2-) + oxamate in the intracellular. Carbamoyl-phosphate:oxamate carbamoyltransferase (EC 2.1.3.5), no gene assigned. KEGG R02937.

Genes: ECH74115_2390, ECH74115_2590, ECH74115_3743, ECH74115_2419, MetaCyc_GHOB_2385_MONOMER, MetaCyc_GHOB_2584_MONOMER, ECH74115_1688, MetaCyc_GHOB_1684_MONOMER, ECH74115_5898, ECH74115_0783, MetaCyc_GHOB_5872_MONOMER, ECH74115_3368, ECH74115_3369, ECH74115_3919, ECH74115_3920, ECH74115_0616, MetaCyc_GHOB_612_MONOMER, ECH74115_0617, MetaCyc_GHOB_613_MONOMER, ECH74115_0618, MetaCyc_GHOB_614_MONOMER, ECH74115_3452, MetaCyc_GHOB_3444_MONOMER, ECH74115_5474, MetaCyc_GHOB_5451_MONOMER, ECH74115_2584, ECH74115_3723, ECH74115_5476, MetaCyc_GHOB_3715_MONOMER, ECH74115_3722, MetaCyc_GHOB_3714_MONOMER, MetaCyc_GHOB_5452_MONOMER, ECH74115_1592, MetaCyc_GHOB_1588_MONOMER, ECH74115_3698, MetaCyc_GHOB_3690_MONOMER, ECH74115_4483, ECH74115_5244, MetaCyc_GHOB_4351_MONOMER, MetaCyc_GHOB_5224_MONOMER, ECH74115_4617, ECH74115_5021, ECH74115_5453, ECH74115_5454, ECH74115_5758, ECH74115_0194, ECH74115_0227, ECH74115_0561, ECH74115_0729, ECH74115_1478, ECH74115_2577, ECH74115_5129, ECH74115_5306, ECH74115_5780, ECH74115_5884, MetaCyc_GHOB_3735_MONOMER, MetaCyc_GHOB_3360_MONOMER, MetaCyc_GHOB_3361_MONOMER, MetaCyc_GHOB_3906_MONOMER, MetaCyc_GHOB_3907_MONOMER, MetaCyc_GHOB_4032_MONOMER, ECH74115_0566, MetaCyc_GHOB_561_MONOMER, ECH74115_5693, MetaCyc_GHOB_5667_MONOMER, ECH74115_0572, ECH74115_3430, ECH74115_3995, ECH74115_5886, ECH74115_0559, MetaCyc_GHOB_555_MONOMER, ECH74115_2335, MetaCyc_GHOB_2330_MONOMER, ECH74115_5899, ECH74115_2824, MetaCyc_GHOB_2818_MONOMER, MetaCyc_GHOB_5873_MONOMER, ECH74115_0569, MetaCyc_GHOB_564_MONOMER, ECH74115_5095, MetaCyc_GHOB_5076_MONOMER, ECH74115_0111, MetaCyc_GHOB_108_MONOMER, ECH74115_3732, MetaCyc_GHOB_3724_MONOMER, ECH74115_3731, MetaCyc_GHOB_3723_MONOMER, MetaCyc_GHOB_263_MONOMER, ECH74115_0133, MetaCyc_GHOB_130_MONOMER, ECH74115_3298, ECH74115_0283, MetaCyc_GHOB_279_MONOMER, ECH74115_5020, MetaCyc_GHOB_5001_MONOMER, ECH74115_4173, MetaCyc_GHOB_4160_MONOMER, ECH74115_1321, ECH74115_1322, ECH74115_1323, MetaCyc_GHOB_1317_MONOMER, MetaCyc_GHOB_1318_MONOMER, MetaCyc_GHOB_1319_MONOMER, ECH74115_0606, MetaCyc_GHOB_602_MONOMER, ECH74115_2749, ECH74115_5022, MetaCyc_GHOB_5003_MONOMER, ECH74115_3725, ECH74115_5212, MetaCyc_GHOB_5192_MONOMER, ECH74115_4044, MetaCyc_GHOB_4031_MONOMER, ECH74115_0054, MetaCyc_GHOB_54_MONOMER, ECH74115_4003, ECH74115_4004, MetaCyc_GHOB_3990_MONOMER, MetaCyc_GHOB_3991_MONOMER, ECH74115_4002, ECH74115_5731, MetaCyc_GHOB_3989_MONOMER, ECH74115_0330, ECH74115_0331, ECH74115_0332, ECH74115_4156, ECH74115_4157, ECH74115_4158, MetaCyc_GHOB_4145_MONOMER, MetaCyc_GHOB_4143_MONOMER, MetaCyc_GHOB_4144_MONOMER, ECH74115_3792, MetaCyc_GHOB_3783_MONOMER, ECH74115_4041, ECH74115_4257, ECH74115_5730, ECH74115_0170, MetaCyc_GHOB_167_MONOMER, MetaCyc_GHOB_316_MONOMER, MetaCyc_GHOB_3088_MONOMER, MetaCyc_GHOB_4533_MONOMER, MetaCyc_GHOB_5163_MONOMER, MetaCyc_GHOB_5658_MONOMER, MetaCyc_GHOB_1122_MONOMER, MetaCyc_GHOB_4264_MONOMER, ECH74115_4348, ECH74115_4702, MetaCyc_GHOB_4335_MONOMER, MetaCyc_GHOB_4683_MONOMER, ECH74115_0388, ECH74115_0622, ECH74115_4164, MetaCyc_GHOB_384_MONOMER, MetaCyc_GHOB_4151_MONOMER, MetaCyc_GHOB_618_MONOMER, ECH74115_0623, MetaCyc_GHOB_619_MONOMER, ECH74115_0624, MetaCyc_GHOB_620_MONOMER, MetaCyc_GHOB_1389_MONOMER, MetaCyc_GHOB_4489_MONOMER, MetaCyc_GHOB_5663_MONOMER, MetaCyc_GHOB_5532_MONOMER, MetaCyc_GHOB_4150_MONOMER, MetaCyc_GHOB_4333_MONOMER